Pathway: Mismatch repair - Streptococcus pneumoniae SPN034183 (serotype 3)
KEGG pathway spnu03430
Organism: Streptococcus pneumoniae SPN034183 (serotype 3) (Prokaryotes > Bacteria > Bacilli > Streptococcus)
Genes are placed on KEGG's reference pathway by orthology. The organism may not use every step.
Class: Genetic Information Processing > Replication and repair

## Genes
  mutS (SPN034183_18350): DNA mismatch repair protein MutS [K03555]
  mutS2 (SPN034183_04000): putative DNA mismatch repair protein [K07456]
  mutL (SPN034183_02100): DNA mismatch repair protein MutL [K03572]
  pcrA (SPN034183_09970): putative ATP-dependent DNA helicase [K03657; EC 5.6.2.4]
  xseA (SPN034183_10820): putative exodeoxyribonuclease VII large subunit [K03601; EC 3.1.11.6]
  xseB (SPN034183_10810): putative exodeoxyribonuclease VII small subunit [K03602; EC 3.1.11.6]
  ssb (SPN034183_13500): single strand binding protein (SSB) [K03111]
  SPN034183_16850: putative single stranded DNA-binding protein [K03111]
  dnaE (SPN034183_08030): DNA polymerase III alpha subunit [K02337; EC 2.7.7.7]
  polC (SPN034183_02980): DNA polymerase III PolC-type [K03763; EC 2.7.7.7]
  dnaN (SPN034183_00020): DNA polymerase III, beta chain [K02338; EC 2.7.7.7]
  dnaH (SPN034183_07760): DNA polymerase III subunit gamma/tau [K02343; EC 2.7.7.7]
  SPN034183_06930: putative DNA polymerase III delta subunit [K02340; EC 2.7.7.7]
  holB (SPN034183_08380): putative DNA polymerase III, delta' subunit [K02341; EC 2.7.7.7]
  SPN034183_00190: Exonuclease [K02342; EC 2.7.7.7]
  SPN034183_08940: putative exonuclease [K02342; EC 2.7.7.7]
  lig (SPN034183_10230): DNA ligase [K01972; EC 6.5.1.2]
